One subsystem of AGORA2 Enterococcus faecalis TX0017, a genome-scale metabolic model of Enterococcus faecalis TX0017, version 2.01: 5 reactions and 10 genes.

- CMP-N-acetyl-beta-neuraminate(2-) + alpha-N-acetylneuraminosyl-(2->3)-beta-D-galactosyl-(1->4)-beta-D-glucosylceramide(1-) <-> CMP + GD3 + proton in the cytosol. CMP-N-acetylneuraminate:alpha-N-acetylneuraminyl-2,3-beta-D-galactoside alpha-2,8-N-acetylneuraminyltransferase, encoded by HMPREF9500_RS15425.
- alpha-N-Acetylneuraminyl-2,3-beta-D-galactosyl-R + CMP-N-acetyl-beta-neuraminate(2-) <-> alpha-N-Acetylneuraminyl-2,8-alpha-N-acetylneuraminyl-2,3-beta-D- galactosyl-R + CMP + proton in the cytosol. CMP-N-acetylneuraminate:alpha-N-acetylneuraminyl-2,3-beta-D-galactoside alpha-2,8-N-acetylneuraminyltransferase, encoded by HMPREF9500_RS15425.
- N-acetylneuraminate + GT1b <-> GQ1 + Water in the cytosol. Acylneuraminyl hydrolase, encoded by HMPREF9500_RS15240 or HMPREF9500_RS16445 or WP_002391620.1 or HMPREF9500_RS05450 or HMPREF9500_RS16420.
- N-acetylneuraminate + D-galactosyl-N-acylsphingosine + proton <-> N-Acetylneuraminyl-Galactosylceramide + Water in the cytosol. Acylneuraminyl hydrolase, encoded by HMPREF9500_RS16420 or HMPREF9500_RS05450 or WP_002391620.1 or HMPREF9500_RS16445 or HMPREF9500_RS15240.
- ganglioside GM1 + Water <-> N-Acetyl-D-galactosaminyl-1,4-beta-N-acetylneuraminyl-2,3-alpha-D- galactosyl-1,4-beta-D-glucosylceramide + D-Galactose in the cytosol. D-Galactosyl-N-acetyl-D-galactosaminyl-(N-acetylneuraminyl)-D- galactosyl-D-glucosylceramide galactohydrolase, encoded by WP_002391238.1 or WP_002297670.1 or HMPREF9500_RS13635 or WP_002360118.1.

Subsystem: N-glycan degradation